AGORA2 Bacillus cereus biovar anthracis str CI: Xenobiotics metabolism
Organism: Bacillus cereus biovar anthracis str CI
41 reactions and 53 genes.

1. alcophosphamide:NAD+ oxidoreductase (APOR)
   Aldophosphamide + H+ + NADH ⇌ Alcophosphamide + NAD+  (cytosol)
   Genes: WP_001158517.1 or WP_000502169.1 or BACI_RS04105 or WP_000644536.1 or WP_033671638.1 or WP_000645291.1 or BACI_RS13085 or BACI_RS11155 or WP_000437347.1 or BACI_RS21665

2. 2-carboxybenzaldehyde dehydrogenase (CBZALDDH)
   H2O + NAD+ + o-Formylbenzoic acid ⇌ 2 H+ + NADH + Phthalate  (cytosol)
   Genes: BACI_RS18660 or WP_001290623.1 or BACI_RS11890 or WP_000414850.1

3. Cycloeucalenol lyase (cyclopropane-decyclizing) (CENLL)
   Cycloeucalenol ⇌ Obtusifoliol  (cytosol)
   Genes: WP_000216673.1

4. Cyclohexylamine:oxygen oxidoreductase (deaminating) (CHAOR)
   Cyclohexylamine + H2O + O2 → Cyclohexanone + Hydrogen peroxide + Ammonium  (cytosol)
   Genes: WP_001138567.1 or BACI_RS21955

5. cyclohexane-1,2-dione acylhydrolase (decyclizing) (CHDAH)
   6-Oxohexanoate + H+ ⇌ Cyclohexan-1,2-dione + H2O  (cytosol)
   Genes: BACI_RS01440 or WP_000674022.1

6. Acetyl-CoA:chloramphenicol O3-acetyltransferase (CHLAT)
   Acetyl-CoA + Chloramphenicol ⇌ Chloramphenicol 3-acetate + CoA  (cytosol)
   Genes: WP_000706682.1 or BACI_RS23500

7. cis-3-Chloro-2-propene-1-ol:NAD+ oxidoreductase (CLPOR)
   cis-3-Chloro-2-propene-1-ol + NAD+ ⇌ cis-3-Chloroallyl aldehyde + H+ + NADH  (cytosol)
   Genes: WP_000502169.1 or WP_001158517.1 or BACI_RS04105 or WP_000644536.1 or WP_033671638.1 or WP_000645291.1 or BACI_RS21665 or BACI_RS11155 or BACI_RS13085 or WP_000437347.1

8. Cyromazine hydrolase (CMZNH)
   Cyclopropylmelamine + H2O + H+ ⇌ N-Cyclopropylammeline + Ammonium  (cytosol)
   Genes: BACI_RS21360

9. N-Cyclopropylammeline Hydrolase (CPAMLNH)
   N-Cyclopropylammeline + H2O + H+ ⇌ N-Cyclopropylammelide + Ammonium  (cytosol)
   Genes: BACI_RS21360

10. N-Cyclopropylammelide Hydrolase (CPALDH)
   N-Cyclopropylammelide + H2O + H+ ⇌ Cyanuric acid + Cyclopropylamine  (cytosol)
   Genes: BACI_RS21360

11. Cephalosporin-C acetylhdrolase (CSPRNAH)
   Cephalosporin C + H2O ⇌ Acetate + Deacetylcephalosporin C + H+  (cytosol)
   Genes: WP_000758836.1

12. Malonyl-CoA:3,4-dichloroaniline N-malonyltransferase (DCAMT)
   3,4-Dichloroaniline + Malonyl-CoA ⇌ N-(3,4-Dichlorophenyl)-malonamate + CoA  (cytosol)
   Genes: BACI_RS17135 or WP_000129217.1

13. Dichloromethane chloride-lyase (chloride-hydrolysing) (DCMTHCL)
   Dichloromethane + H2O ⇌ 2 Hydrochloric Acid + formaldehyde  (cytosol)
   Genes: BACI_RS06235

14. formaldehyde:NAD+ oxidoreductase (mycothiol-formylating) (FALDOR)
   formaldehyde + Mycothiol + NAD+ ⇌ H+ + NADH + S-Formylmycothiol  (cytosol)
   Genes: WP_001290623.1 or BACI_RS18660 or BACI_RS11890 or WP_000414850.1

15. 2,3-Dihydroxybenzoate carboxy-lyase (DHBCL)
   2,3-Dihydroxybenzoate ⇌ Catechol + CO2  (cytosol)
   Genes: WP_000215019.1

16. 5,6-dihydro-5-fluorouracil amidohydrolase (DHFUAH)
   5,6-Dihydro-5-fluorouracil + H2O ⇌ alpha-Fluoro-beta-ureidopropionic acid + H+  (cytosol)
   Genes: BACI_RS16910 or BACI_RS10950 or BACI_RS01060

17. 5-deoxy-5-fluorocytidine aminohydrolase (DOFCAH)
   5-Deoxy-5-fluorocytidine + H2O + H+ ⇌ 5-Deoxy-5-fluorouridine + Ammonium  (cytosol)
   Genes: BACI_RS20625

18. S-adenosyl-L-methionine:erythromycin-D 3-O-methyltransferase (EMCNDMT)
   S-Adenosyl-L-homocysteine + Erythromycin B + H+ ⇌ S-Adenosyl-L-methionine + Erythromycin D  (cytosol)
   Genes: WP_000444380.1 or BACI_RS06285

19. S-adenosyl-L-methionine:erythromycin-C 3-O-methyltransferase (EMCNMT)
   S-Adenosyl-L-homocysteine + Erythromycin A + H+ ⇌ S-Adenosyl-L-methionine + Erythromycin C  (cytosol)
   Genes: BACI_RS06285 or WP_000444380.1

20. ATP:5-fluorodeoxyuridine 5-phosphotransferase (FDOUPT)
   5-Fluorodeoxyuridine + ATP ⇌ 5-Fluorodeoxyuridine monophosphate + ADP  (cytosol)
   Genes: WP_000380512.1

21. 5-fluorouridine monophosphate:diphosphate phospho-alpha-D-ribosyl-transferase (FUMNPRT)
   5-Fluorouracil + H+ + 5-Phospho-alpha-D-ribose 1-diphosphate ⇌ 5-Fluorouridine monophosphate + Diphosphate  (cytosol)
   Genes: WP_000879029.1 or BACI_RS01760

22. 2-hydroxybiphenyl-2-sulfinate sulfohydrolase (HBPSSH)
   H2O + 2-(2-Hydroxyphenyl)benzenesulfinate ⇌ 2-Hydroxybiphenyl + H+ + Sulfite  (cytosol)
   Genes: WP_049796174.1 or WP_001044737.1 or BACI_RS19760

23. Trichloroethanol:NAD+ Oxidoreductase (HMR_7038), EC 1.1.1.1
   Chloral Hydrate + H+ + NADH → Trichloroethanol + H2O + NAD+  (cytosol)
   Genes: WP_000645291.1 or WP_033671638.1 or WP_000644536.1 or BACI_RS11155 or BACI_RS13085 or BACI_RS21665 or WP_000437347.1 or BACI_RS04105 or WP_001158517.1 or WP_000502169.1
   KEGG R07105

24. 4-Hydroxymethylsalicylaldehyde: NAD+ Oxidoreductase (HMSALDOR)
   2-Hydroxy-4-hydroxymethyl-benzaldehyde + H2O + NAD+ ⇌ 4-Hydroxymethylsalicylate + 2 H+ + NADH  (cytosol)
   Genes: WP_001290623.1 or BACI_RS18660 or BACI_RS11890 or WP_000414850.1

25. 1-Hydroxy-2-naphthaldehyde: NAD+ Oxidoreductase (HNALDOR)
   1-Hydroxy-2-naphthaldehyde + H2O + NAD+ ⇌ 1-Hydroxy-2-naphthoate + 2 H+ + NADH  (cytosol)
   Genes: WP_000414850.1 or BACI_RS18660 or WP_001290623.1 or BACI_RS11890

26. 4-hydroxy-5-phenyltetrahydro-1,3-oxazin-2-one:NAD+ oxidoreductase (HPTHOOR)
   4-Hydroxy-5-phenyltetrahydro-1,3-oxazin-2-one + NAD+ ⇌ 5-Phenyl-1,3-oxazinane-2,4-dione + H+ + NADH  (cytosol)
   Genes: WP_001158517.1 or WP_000502169.1 or BACI_RS04105 or BACI_RS11155 or BACI_RS21665 or BACI_RS13085 or WP_000437347.1 or WP_000644536.1 or WP_033671638.1 or WP_000645291.1

27. Isopenicillin N epimerase?è (IPNE)
   Isopenicillin N ⇌ Penicillin N  (cytosol)
   Genes: WP_000868763.1 or WP_001025543.1

28. ATP:5-methyldeoxycytidine-5-phosphate phosphotransferase (MDOCPPT)
   ATP + Deoxy-5-methylcytidylate ⇌ 5-Methyldeoxycytidine diphosphate + ADP  (cytosol)
   Genes: WP_000042663.1 or WP_001248054.1

29. 3-Methylsalicylaldehyde: NAD+ Oxidoreductase (MSALDOR)
   H2O + 2-Hydroxy-3-methylbenzaldehyde + NAD+ ⇌ 3-Methylsalicylate + 2 H+ + NADH  (cytosol)
   Genes: BACI_RS11890 or BACI_RS18660 or WP_001290623.1 or WP_000414850.1

30. 6-mercaptopurin:oxygen oxidoreductase (MTPOR)
   Thiopurine + 2 H2O + 2 O2 → 6-Thiourate + 2 Hydrogen peroxide  (cytosol)
   Genes: WP_000939590.1

31. 1-Naphthaldehyde: NAD+ Oxidoreductase (NPTHALDOR)
   1-Naphthaldehyde + H2O + NAD+ ⇌ alpha-Naphthoic acid + 2 H+ + NADH  (cytosol)
   Genes: BACI_RS11890 or WP_001290623.1 or BACI_RS18660 or WP_000414850.1

32. 2-Naphthaldehyde: NAD+ Oxidoreductase (NPTHLTOR)
   2-Naphthaldehyde + H2O + NAD+ ⇌ beta-Naphthoic acid + 2 H+ + NADH  (cytosol)
   Genes: WP_000414850.1 or BACI_RS18660 or WP_001290623.1 or BACI_RS11890

33. Penicillin hydrolase (PCNH)
   H2O + Penicillin ⇌ H+ + Penicilloic acid  (cytosol)
   Genes: BACI_RS10950 or BACI_RS16910 or BACI_RS01060

34. Penicillin G Hydrolase (PNCLNH)
   H2O + Penicillin G → Benzylpenicilloic acid + H+  (cytosol)
   Genes: BACI_RS01060 or BACI_RS16910 or BACI_RS10950

35. Paraoxon Hydrolase (POXNH)
   H2O + Paraoxon ⇌ 4-nitrophenolate + Diethylphosphoric acid + H+  (cytosol)
   Genes: WP_000687376.1 or BACI_RS06840

36. Parathion Hydrolase (PTHNH)
   H2O + Parathion ⇌ 4-nitrophenolate + Diethylthiophosphoric acid + H+  (cytosol)
   Genes: BACI_RS06840 or WP_000687376.1

37. 2-phenyl-1,3-propanediol monocarbamate:NAD+ oxidoreductase (PPDMCOR)
   2-Phenyl-1,3-propanediol monocarbamate + NAD+ ⇌ 3-Carbamoyl-2-phenylpropionaldehyde + H+ + NADH  (cytosol)
   Genes: BACI_RS13085 or BACI_RS11155 or BACI_RS21665 or WP_000437347.1 or WP_000644536.1 or WP_033671638.1 or WP_000645291.1 or WP_001158517.1 or WP_000502169.1 or BACI_RS04105

38. ATP:streptomycin 6-phosphotransferase (SMCNPT)
   ATP + Streptomycin ⇌ ADP + Streptomycin 6-phosphate  (cytosol)
   Genes: BACI_RS00190 or BACI_RS00195

39. trans-3-Chloro-2-propene-1-ol:NAD+ oxidoreductase (TCLPOR)
   NAD+ + trans-3-Chloro-2-propene-1-ol ⇌ H+ + NADH + trans-3-Chloroallyl aldehyde  (cytosol)
   Genes: BACI_RS04105 or WP_000502169.1 or WP_001158517.1 or BACI_RS13085 or BACI_RS11155 or BACI_RS21665 or WP_000437347.1 or WP_000645291.1 or WP_033671638.1 or WP_000644536.1

40. 6-thioinosine 5-monophosphate:NAD+ oxidoreductase (TIMNPOR)
   6-Thioinosine 5-monophosphate + H2O + NAD+ ⇌ 6-Thioxanthine 5-monophosphate + H+ + NADH  (cytosol)
   Genes: WP_000264085.1

41. ATP:viomycin O-phosphotransferase (VMCNPT)
   ATP + Viomycin ⇌ ADP + H+ + O-Phosphoviomycin  (cytosol)
   Genes: WP_000715480.1 or WP_000977678.1 or BACI_RS21235 or WP_000085773.1